One subsystem of BiGGr 562_50216, a genome-scale metabolic model of Escherichia coli (genome 562.50216): 9 reactions and 10 genes.
The model file names no subsystems; reactions are grouped by the subsystem or pathway that their identifiers have in BiGG, VMH, KEGG or MetaCyc, so a group may be only a fragment of its pathway.

1. methylglyoxal synthase, EC 4.2.3.3
   glycerone phosphate(2-) → methylglyoxal + phosphate  (cytosol)
   Genes: KMAFMOPC_03178

2. lactoylglutathione lyase, EC 4.4.1.5
   glutathionate(1-) + methylglyoxal → (R)-S-lactoylglutathionate(1-)  (cytosol)
   Genes: KMAFMOPC_02493

3. hydroxyacylglutathione hydrolase, EC 3.1.2.6
   H2O + (R)-S-lactoylglutathionate(1-) → glutathionate(1-) + hydron + (R)-lactate  (cytosol)
   Genes: KMAFMOPC_03968

4. aldose reductase (methylglyoxal), EC 1.1.1, 1.1.1.-
   hydron + methylglyoxal + NADPH(4-) → hydroxyacetone + NADP(3-)  (cytosol)
   Genes: KMAFMOPC_01148 or KMAFMOPC_03973 or KMAFMOPC_02355 or KMAFMOPC_01157

5. L-Lactaldehyde:NADP+ 1-oxidoreductase, EC 1.1.1.283, 1.2.1.49
   hydron + methylglyoxal + NADPH(4-) → (S)-lactaldehyde + NADP(3-)  (cytosol)

6. D-Lactaldehyde:NAD+ 1-oxidoreductase, EC 1.1.1.78, 1.1.1.79
   hydron + methylglyoxal + NADH(2-) → (R)-lactaldehyde + NAD(1-)  (cytosol)
   Genes: KMAFMOPC_00170

7. aldose reductase (methylglyoxal) (nadh)
   hydron + methylglyoxal + NADH(2-) → hydroxyacetone + NAD(1-)  (cytosol)
   Genes: KMAFMOPC_02366

8. glyoxalase III, EC 4.2.1.130
   H2O + methylglyoxal → hydron + (R)-lactate  (cytosol)
   Genes: KMAFMOPC_02144

9. Aminoacetone:oxygen oxidoreductase(deaminating)(flavin-containing), EC 1.4.3.21, 1.4.3.4, 1.4.3.6
   ammonioacetone + H2O + dioxygen → hydrogen peroxide + methylglyoxal + ammonium  (cytosol)

Subsystem: Methylglyoxal Metabolism